Biosynthesis of nucleotide sugars - Gimesia aquarii
KEGG pathway gaw01250
Organism: Gimesia aquarii (Prokaryotes > Bacteria > Planctomycetota > Gimesia)
Derived from the reference map by orthology, which does not show that the pathway is active here.
Only part of this genome's gene assignments is listed here.
Class: Pathway map

GDP-D-Rha4N biosynthesis, Fru-6P => GDP-D-Rha4N (module M01006, complete in this genome)
(1) D-Fructose 6-phosphate <=> D-Mannose 6-phosphate. D-Mannose 6-phosphate <=> D-Fructose 6-phosphate (R00772, EC 5.3.1.8). Catalysed by mannose-6-phosphate isomerase: yvyI (V144x_37720).
(2) D-Mannose 6-phosphate <=> D-Mannose 1-phosphate (R01818, EC 5.4.2.8). Catalysed by phosphomannomutase: algC_2 (V144x_30150); phosphomannomutase / phosphoglucomutase: algC_1 (V144x_16640).
(3) D-Mannose 1-phosphate => GDP-mannose. GTP + D-Mannose 1-phosphate <=> Diphosphate + GDP-mannose (R00885, EC 2.7.7.13). Catalysed by mannose-1-phosphate guanylyltransferase: manC (V144x_24720).
(4) GDP-mannose => GDP-4-dehydro-6-deoxy-D-mannose. GDP-mannose <=> GDP-4-dehydro-6-deoxy-D-mannose + H2O (R00888, EC 4.2.1.47). Catalysed by GDPmannose 4,6-dehydratase: gmd (V144x_28290).
(5) GDP-4-dehydro-6-deoxy-D-mannose => GDP-4-amino-4,6-dideoxy-alpha-D-mannose. GDP-4-amino-4,6-dideoxy-alpha-D-mannose + 2-Oxoglutarate <=> GDP-4-dehydro-6-deoxy-D-mannose + L-Glutamate (R10460, EC 2.6.1.102). Catalysed by perosamine synthetase: epsN_1 (V144x_30100).

GDP-DDmanHep biosynthesis, sedoheptulose-7P => GDP-DDmanHep (module M01028, complete in this genome)
(1) Sedoheptulose 7-phosphate <=> D-glycero-alpha-D-manno-Heptose 7-phosphate (R09769, EC 5.3.1.28). Catalysed by D-sedoheptulose 7-phosphate isomerase: gmhA (V144x_47020).
(2) D-glycero-alpha-D-manno-Heptose 7-phosphate => D-glycero-alpha-D-manno-Heptose 1,7-bisphosphate. D-glycero-alpha-D-manno-Heptose 7-phosphate + ATP <=> D-glycero-alpha-D-manno-Heptose 1,7-bisphosphate + ADP (R09770, EC 2.7.1.168). Catalysed by D-glycero-alpha-D-manno-heptose-7-phosphate kinase: hddA (V144x_54410).
(3) D-glycero-alpha-D-manno-Heptose 1,7-bisphosphate => D-glycero-alpha-D-manno-Heptose 1-phosphate. D-glycero-alpha-D-manno-Heptose 1,7-bisphosphate + H2O <=> D-glycero-alpha-D-manno-Heptose 1-phosphate + Orthophosphate (R09771, EC 3.1.3.83). Catalysed by D-glycero-D-manno-heptose 1,7-bisphosphate phosphatase: gmhB (V144x_47030).
(4) D-glycero-alpha-D-manno-Heptose 1-phosphate => GDP-D-glycero-alpha-D-manno-heptose. D-glycero-alpha-D-manno-Heptose 1-phosphate + GTP <=> GDP-D-glycero-alpha-D-manno-heptose + Diphosphate (R09772, EC 2.7.7.71). Catalysed by D-glycero-alpha-D-manno-heptose 1-phosphate guanylyltransferase: hddC_2 (V144x_54480).

dTDP-L-Rha biosynthesis, Glc-1P => dTDP-L-Rha (module M00793, complete in this genome)
(1) D-Glucose 1-phosphate => dTDP-glucose. dTTP + D-Glucose 1-phosphate <=> Diphosphate + dTDP-glucose (R02328, EC 2.7.7.24). Catalysed by glucose-1-phosphate thymidylyltransferase: rmlA1 (V144x_10980).
(2) dTDP-glucose => dTDP-4-oxo-6-deoxy-D-glucose. dTDP-glucose <=> dTDP-4-oxo-6-deoxy-D-glucose + H2O (R06513, EC 4.2.1.46). Catalysed by dTDP-glucose 4,6-dehydratase: rffG (V144x_33950).
(3) dTDP-4-oxo-6-deoxy-D-glucose <=> dTDP-4-dehydro-beta-L-rhamnose (R06514, EC 5.1.3.13). Catalysed by dTDP-4-dehydrorhamnose 3,5-epimerase: rmlC (V144x_23650).
(4) dTDP-4-dehydro-beta-L-rhamnose => dTDP-L-rhamnose. Reaction R02777.

ADP-LDmanHep biosynthesis, sedoheptulose-7P => ADP-LDmanHep (module M00064, partly present)
(1) Sedoheptulose 7-phosphate <=> D-glycero-beta-D-manno-Heptose 7-phosphate (R05645, EC 5.3.1.28). Catalysed by D-sedoheptulose 7-phosphate isomerase: gmhA.
(2) D-glycero-beta-D-manno-Heptose 7-phosphate => D-glycero-beta-D-manno-Heptose 1,7-bisphosphate. ATP + D-glycero-beta-D-manno-Heptose 7-phosphate <=> ADP + D-glycero-beta-D-manno-Heptose 1,7-bisphosphate (R05646, EC 2.7.1.167). Catalysed by D-beta-D-heptose 7-phosphate kinase / D-beta-D-heptose 1-phosphate adenosyltransferase: hldE (V144x_51270).
(3) D-glycero-beta-D-manno-Heptose 1,7-bisphosphate => D-glycero-beta-D-manno-Heptose 1-phosphate. D-glycero-beta-D-manno-Heptose 1,7-bisphosphate + H2O <=> D-glycero-beta-D-manno-Heptose 1-phosphate + Orthophosphate (R05647, EC 3.1.3.82). Catalysed by D-glycero-D-manno-heptose 1,7-bisphosphate phosphatase: gmhB.
(4) D-glycero-beta-D-manno-Heptose 1-phosphate => ADP-D-glycero-beta-D-manno-heptose. ATP + D-glycero-beta-D-manno-Heptose 1-phosphate <=> Diphosphate + ADP-D-glycero-beta-D-manno-heptose (R05644, EC 2.7.7.70). Catalysed by D-beta-D-heptose 7-phosphate kinase / D-beta-D-heptose 1-phosphate adenosyltransferase: hldE.
(5) ADP-D-glycero-beta-D-manno-heptose => ADP-L-glycero-beta-D-manno-heptose. Reaction R05176.

UDP-MurNAc biosynthesis, Fru-6P => UDP-MurNAc (module M00995, partly present)
(1) D-Fructose 6-phosphate => D-Glucosamine 6-phosphate. L-Glutamine + D-Fructose 6-phosphate <=> L-Glutamate + D-Glucosamine 6-phosphate (R00768, EC 2.6.1.16). Catalysed by glutamine---fructose-6-phosphate transaminase (isomerizing): glmS (V144x_15820).
(2) D-Glucosamine 6-phosphate => alpha-D-Glucosamine 1-phosphate. Reaction R02060.
(3) alpha-D-Glucosamine 1-phosphate => N-Acetyl-alpha-D-glucosamine 1-phosphate. Reaction R05332.
(4) N-Acetyl-alpha-D-glucosamine 1-phosphate => UDP-N-acetyl-alpha-D-glucosamine. Reaction R00416.
(5) UDP-N-acetyl-alpha-D-glucosamine => UDP-N-acetyl-3-(1-carboxyvinyl)-D-glucosamine. Phosphoenolpyruvate + UDP-N-acetyl-alpha-D-glucosamine <=> UDP-N-acetyl-3-(1-carboxyvinyl)-D-glucosamine + Orthophosphate (R00660, EC 2.5.1.7). Catalysed by UDP-N-acetylglucosamine 1-carboxyvinyltransferase: murA (V144x_24780).
(6) UDP-N-acetyl-3-(1-carboxyvinyl)-D-glucosamine => UDP-N-acetylmuramate. UDP-N-acetylmuramate + NAD+ <=> UDP-N-acetyl-3-(1-carboxyvinyl)-D-glucosamine + NADH + H+ (R03191, EC 1.3.1.98). Catalysed by UDP-N-acetylmuramate dehydrogenase: murB (V144x_16090). Alternatively: UDP-N-acetylmuramate + NADP+ <=> UDP-N-acetyl-3-(1-carboxyvinyl)-D-glucosamine + NADPH + H+ (R03192, EC 1.3.1.98). Catalysed by UDP-N-acetylmuramate dehydrogenase: murB.

CMP-KDO biosynthesis, ribulose-5P => CMP-KDO (module M00063, partly present)
(1) D-Ribulose 5-phosphate => D-Arabinose 5-phosphate. D-Arabinose 5-phosphate <=> D-Ribulose 5-phosphate (R01530, EC 5.3.1.13). Catalysed by arabinose-5-phosphate isomerase: kdsD (V144x_56630).
(2) D-Arabinose 5-phosphate => 3-Deoxy-D-manno-octulosonate 8-phosphate. 3-Deoxy-D-manno-octulosonate 8-phosphate + Orthophosphate <=> Phosphoenolpyruvate + D-Arabinose 5-phosphate + H2O (R03254, EC 2.5.1.55). Catalysed by 2-dehydro-3-deoxyphosphooctonate aldolase (KDO 8-P synthase): kdsA (V144x_08540).
(3) 3-Deoxy-D-manno-octulosonate 8-phosphate => 3-Deoxy-D-manno-octulosonate. Reaction R03350.
(4) 3-Deoxy-D-manno-octulosonate => CMP-3-deoxy-D-manno-octulosonate. CTP + 3-Deoxy-D-manno-octulosonate <=> Diphosphate + CMP-3-deoxy-D-manno-octulosonate (R03351, EC 2.7.7.38). Catalysed by 3-deoxy-manno-octulosonate cytidylyltransferase (CMP-KDO synthetase): kpsU (V144x_25490).

UDP-GalNAcA biosynthesis, UDP-GlcNAc => UDP-GalNAcA (module M01036, partly present)
(1) UDP-N-acetyl-alpha-D-glucosamine => UDP-N-acetyl-2-amino-2-deoxy-D-glucuronate. UDP-N-acetyl-alpha-D-glucosamine + 2 NAD+ + H2O <=> UDP-N-acetyl-2-amino-2-deoxy-D-glucuronate + 2 NADH + 2 H+ (R00421, EC 1.1.1.136). Catalysed by UDP-N-acetyl-D-glucosamine dehydrogenase: wbpA (V144x_51430).
(2) UDP-N-acetyl-2-amino-2-deoxy-D-glucuronate <=> UDP-N-acetyl-D-galactosaminuronic acid (R08706, EC 5.1.3.45). Catalysed by UDP-N-acetylglucosamine/UDP-N-acetyl-alpha-D-glucosaminouronate 4-epimerase: V144x_17880.
(3) From the substrate of step 1: UDP-N-acetyl-alpha-D-glucosamine <=> UDP-N-acetyl-D-galactosamine (R00418, EC 5.1.3.7). Catalysed by UDP-N-acetylglucosamine/UDP-N-acetyl-alpha-D-glucosaminouronate 4-epimerase: V144x_17880.
(4) UDP-N-acetyl-D-galactosamine => UDP-N-acetyl-D-galactosaminuronic acid. Reaction R06894.

UDP-Glc biosynthesis, Glc => UDP-Glc (module M00549, partly present)
(1) alpha-D-Glucose => alpha-D-Glucose 6-phosphate. ATP + alpha-D-Glucose <=> ADP + alpha-D-Glucose 6-phosphate (R01786, EC 2.7.1.2). Catalysed by glucokinase: glcK_1 (V144x_06160), glcK_2 (V144x_10570), glcK_3 (V144x_41330).
(2) alpha-D-Glucose 6-phosphate => D-Glucose 1-phosphate. D-Glucose 1-phosphate <=> alpha-D-Glucose 6-phosphate (R00959, EC 5.4.2.2). Catalysed by phosphoglucomutase: pgcA (V144x_49750); phosphomannomutase / phosphoglucomutase: algC_1.
(3) D-Glucose 1-phosphate => UDP-glucose. Reaction R00289.

UDP-Xyl/L-Ara biosynthesis, UDP-Glc => UDP-Xyl => UDP-L-Ala (module M00997, partly present)
(1) UDP-glucose => UDP-glucuronate. UDP-glucose + H2O + 2 NAD+ <=> UDP-glucuronate + 2 NADH + 2 H+ (R00286, EC 1.1.1.22). Catalysed by UDPglucose 6-dehydrogenase: tuaD (V144x_33960).
(2) UDP-glucuronate => UDP-D-xylose. UDP-glucuronate <=> UDP-D-xylose + CO2 (R01384, EC 4.1.1.35). Catalysed by UDP-glucuronate decarboxylase: V144x_39830.
(3) UDP-D-xylose <=> UDP-L-arabinose. Reaction R01473.

Further reactions
UDP-N-acetyl-2-amino-2-deoxy-D-glucuronate => UDP-2-acetamido-2-deoxy-alpha-D-ribo-hex-3-uluronate. UDP-N-acetyl-2-amino-2-deoxy-D-glucuronate + NAD+ <=> UDP-2-acetamido-2-deoxy-alpha-D-ribo-hex-3-uluronate + NADH + H+ (R10140, EC 1.1.1.335). Catalysed by UDP-N-acetyl-2-amino-2-deoxyglucuronate dehydrogenase: afr_7 (V144x_52070).
2,4-Diacetamido-2,4,6-trideoxy-D-mannopyranose => N,N'-Diacetyllegionaminate. 2,4-Diacetamido-2,4,6-trideoxy-D-mannopyranose + Phosphoenolpyruvate + H2O <=> N,N'-Diacetyllegionaminate + Orthophosphate (R10304, EC 2.5.1.101). Catalysed by N,N'-diacetyllegionaminate synthase: legI (V144x_39890).
myo-Inositol => D-Glucuronate. myo-Inositol + Oxygen <=> D-Glucuronate + H2O (R01184, EC 1.13.99.1). Catalysed by inositol oxygenase: V144x_57150.
alpha-D-Galactose 1-phosphate => UDP-alpha-D-galactose. UDP-glucose + alpha-D-Galactose 1-phosphate <=> D-Glucose 1-phosphate + UDP-alpha-D-galactose (R00955, EC 2.7.7.12). Catalysed by UDPglucose--hexose-1-phosphate uridylyltransferase: galT (V144x_17930).
GDP-4-dehydro-6-deoxy-D-mannose => GDP-L-fucose. GDP-L-fucose + NADP+ <=> GDP-4-dehydro-6-deoxy-D-mannose + NADPH + H+ (R05692, EC 1.1.1.271). Catalysed by GDP-L-fucose synthase: fcl (V144x_54440).
UDP-N-acetyl-alpha-D-glucosamine <=> UDP-N-acetyl-D-mannosamine (R00420, EC 5.1.3.14). Catalysed by UDP-N-acetylglucosamine 2-epimerase (non-hydrolysing): wecB (V144x_54510).
UDP-glucose <=> UDP-alpha-D-galactose (R00291, EC 5.1.3.2). Catalysed by UDP-glucose 4-epimerase: galE_2 (V144x_30470).
D-Glucose 1-phosphate => ADP-glucose. ATP + D-Glucose 1-phosphate <=> Diphosphate + ADP-glucose (R00948, EC 2.7.7.27). Catalysed by glucose-1-phosphate adenylyltransferase: glgC_1 (V144x_14300), glgC_2 (V144x_17820).
alpha-D-Glucose 6-phosphate <=> D-Fructose 6-phosphate (R13199, EC 5.3.1.9). Catalysed by glucose-6-phosphate isomerase: pgi (V144x_55440).
D-Fructose => D-Fructose 6-phosphate. ATP + D-Fructose <=> ADP + D-Fructose 6-phosphate (R00760, EC 2.7.1.4). Catalysed by fructokinase: kdgK_2 (V144x_53460).

Modules complete in this genome
dTDP-L-Rha biosynthesis, Glc-1P => dTDP-L-Rha (M00793)
GDP-L-Fuc biosynthesis, GDP-Man => GDP-L-Fuc (M01016)
GDP-DDmanHep biosynthesis, sedoheptulose-7P => GDP-DDmanHep (M01028)
UDP-GlcA/GalA biosynthesis, UDP-Glc => UDP-GlcA => UDP-GalA (M00999)
GDP-D-Rha4N biosynthesis, Fru-6P => GDP-D-Rha4N (M01006)
GDP-Man biosynthesis, Fru-6P => GDP-Man (M01000)
